A KEGG organism pathway
Organism: Roseovarius sp. THAF27 (Prokaryotes > Bacteria > Alphaproteobacteria > Roseovarius)
The steps and any description are KEGG's general ones. This genome's genes are matched to them by orthology.

## Reactions
  Benzoyl phosphate => Benzoate. Benzoyl phosphate + H2O <=> Benzoate + Orthophosphate (R01421, EC 3.6.1.7). Catalysed by acylphosphatase: acyP (FIU89_04485).
  Benzonitrile => Benzamide. Benzonitrile + H2O <=> Benzamide (R05596, EC 4.2.1.84). Catalysed by nitrile hydratase subunit beta: nthB (FIU89_02040).
  Benzamide => Benzoate. Benzamide + H2O <=> Benzoate + Ammonia (R05590, EC 3.5.1.4). Catalysed by amidase: aam1 (FIU89_08480), nylA (FIU89_15710), amiE (FIU89_17185).
  3-Hydroxy-5-oxohexanoate => 3-Hydroxy-5-oxohexanoyl-CoA. 3-Hydroxy-5-oxohexanoate + Acetyl-CoA <=> 3-Hydroxy-5-oxohexanoyl-CoA + Acetate (R07832, EC 2.8.3.8). Catalysed by acetate CoA/acetoacetate CoA-transferase alpha subunit: scoA (FIU89_05735).

Name of this pathway: Aminobenzoate degradation - Roseovarius sp. THAF27
KEGG pathway roh00627
Class: Metabolism > Xenobiotics biodegradation and metabolism
